# Biosynthesis of amino acids - Acinetobacter baumannii AB307-0294
KEGG pathway abb01230
Organism: Acinetobacter baumannii AB307-0294 (Prokaryotes > Bacteria > other Gammaproteobacteria > Acinetobacter)
Derived from the reference map by orthology, which does not show that the pathway is active here.
Class: Pathway map

[Valine/isoleucine biosynthesis, pyruvate => valine / 2-oxobutanoate => isoleucine (module M00019, complete in this genome)]
1) Pyruvate => (S)-2-Acetolactate. (S)-2-Acetolactate + CO2 <=> 2 Pyruvate (R00226, EC 2.2.1.6). Catalysed by acetolactate synthase I/II/III large subunit: ilvB (ABBFA_02630), ilvI (ABBFA_02987); acetolactate synthase I/III small subunit: ilvH (ABBFA_02986).
2) (S)-2-Acetolactate <=> 3-Hydroxy-3-methyl-2-oxobutanoic acid (R05071, EC 1.1.1.86). Catalysed by ketol-acid reductoisomerase: ilvC (ABBFA_02985).
3) 3-Hydroxy-3-methyl-2-oxobutanoic acid => (R)-2,3-Dihydroxy-3-methylbutanoate. (R)-2,3-Dihydroxy-3-methylbutanoate + NADP+ <=> 3-Hydroxy-3-methyl-2-oxobutanoic acid + NADPH + H+ (R04440, EC 1.1.1.86). Catalysed by ketol-acid reductoisomerase: ilvC.
Alternative to steps 2-3: (S)-2-Acetolactate => (R)-2,3-Dihydroxy-3-methylbutanoate. (R)-2,3-Dihydroxy-3-methylbutanoate + NADP+ <=> (S)-2-Acetolactate + NADPH + H+ (R04439, EC 1.1.1.86). Catalysed by ketol-acid reductoisomerase: ilvC.
4) (R)-2,3-Dihydroxy-3-methylbutanoate => 3-Methyl-2-oxobutanoic acid. (R)-2,3-Dihydroxy-3-methylbutanoate <=> 3-Methyl-2-oxobutanoic acid + H2O (R04441, EC 4.2.1.9). Catalysed by dihydroxy-acid dehydratase: ilvD (ABBFA_00023).
5) 3-Methyl-2-oxobutanoic acid <=> L-Valine. L-Valine + 2-Oxoglutarate <=> 3-Methyl-2-oxobutanoic acid + L-Glutamate (R01214, EC 2.6.1.42). Catalysed by branched-chain amino acid aminotransferase: ilvE (ABBFA_00560).
6) New starting compound: 2-Oxobutanoate => (S)-2-Aceto-2-hydroxybutanoate. Pyruvate + 2-Oxobutanoate <=> (S)-2-Aceto-2-hydroxybutanoate + CO2 (R08648, EC 2.2.1.6). Catalysed by acetolactate synthase I/II/III large subunit: ilvB, ilvI; acetolactate synthase I/III small subunit: ilvH.
7) (S)-2-Aceto-2-hydroxybutanoate <=> (R)-3-Hydroxy-3-methyl-2-oxopentanoate (R05069, EC 1.1.1.86). Catalysed by ketol-acid reductoisomerase: ilvC.
8) (R)-3-Hydroxy-3-methyl-2-oxopentanoate => (R)-2,3-Dihydroxy-3-methylpentanoate. (R)-2,3-Dihydroxy-3-methylpentanoate + NADP+ <=> (R)-3-Hydroxy-3-methyl-2-oxopentanoate + NADPH + H+ (R05068, EC 1.1.1.86). Catalysed by ketol-acid reductoisomerase: ilvC.
9) (R)-2,3-Dihydroxy-3-methylpentanoate => (S)-3-Methyl-2-oxopentanoic acid. (R)-2,3-Dihydroxy-3-methylpentanoate <=> (S)-3-Methyl-2-oxopentanoic acid + H2O (R05070, EC 4.2.1.9). Catalysed by dihydroxy-acid dehydratase: ilvD.
10) (S)-3-Methyl-2-oxopentanoic acid <=> L-Isoleucine. L-Isoleucine + 2-Oxoglutarate <=> (S)-3-Methyl-2-oxopentanoic acid + L-Glutamate (R02199, EC 2.6.1.42). Catalysed by branched-chain amino acid aminotransferase: ilvE.

[Lysine biosynthesis, succinyl-DAP pathway, aspartate => lysine (module M00016, complete in this genome)]
1) L-Aspartate => 4-Phospho-L-aspartate. ATP + L-Aspartate <=> ADP + 4-Phospho-L-aspartate (R00480, EC 2.7.2.4). Catalysed by aspartate kinase: lysC (ABBFA_02372).
2) 4-Phospho-L-aspartate => L-Aspartate 4-semialdehyde. L-Aspartate 4-semialdehyde + Orthophosphate + NADP+ <=> 4-Phospho-L-aspartate + NADPH + H+ (R02291, EC 1.2.1.11). Catalysed by aspartate-semialdehyde dehydrogenase: asd (ABBFA_03081).
3) L-Aspartate 4-semialdehyde => (2S,4S)-4-Hydroxy-2,3,4,5-tetrahydrodipicolinate. L-Aspartate 4-semialdehyde + Pyruvate <=> (2S,4S)-4-Hydroxy-2,3,4,5-tetrahydrodipicolinate + H2O (R10147, EC 4.3.3.7). Catalysed by 4-hydroxy-tetrahydrodipicolinate synthase: dapA_1 (ABBFA_00057), dapA_3 (ABBFA_02670), dapA_4 (ABBFA_03290).
4) (2S,4S)-4-Hydroxy-2,3,4,5-tetrahydrodipicolinate => 2,3,4,5-Tetrahydrodipicolinate. 2,3,4,5-Tetrahydrodipicolinate + NAD+ + H2O <=> (2S,4S)-4-Hydroxy-2,3,4,5-tetrahydrodipicolinate + NADH + H+ (R04198, EC 1.17.1.8). Catalysed by 4-hydroxy-tetrahydrodipicolinate reductase: dapB (ABBFA_00035). Alternatively: 2,3,4,5-Tetrahydrodipicolinate + NADP+ + H2O <=> (2S,4S)-4-Hydroxy-2,3,4,5-tetrahydrodipicolinate + NADPH + H+ (R04199, EC 1.17.1.8). Catalysed by 4-hydroxy-tetrahydrodipicolinate reductase: dapB.
5) 2,3,4,5-Tetrahydrodipicolinate => N-Succinyl-2-L-amino-6-oxoheptanedioate. Succinyl-CoA + 2,3,4,5-Tetrahydrodipicolinate + H2O <=> CoA + N-Succinyl-2-L-amino-6-oxoheptanedioate (R04365, EC 2.3.1.117). Catalysed by 2,3,4,5-tetrahydropyridine-2,6-dicarboxylate N-succinyltransferase: dapD (ABBFA_00899).
6) N-Succinyl-2-L-amino-6-oxoheptanedioate => N-Succinyl-LL-2,6-diaminoheptanedioate. N-Succinyl-LL-2,6-diaminoheptanedioate + 2-Oxoglutarate <=> N-Succinyl-2-L-amino-6-oxoheptanedioate + L-Glutamate (R04475, EC 2.6.1.17). Catalysed by acetylornithine/N-succinyldiaminopimelate aminotransferase: argD (ABBFA_01497); N-succinyldiaminopimelate aminotransferase: dapL (ABBFA_01989).
7) N-Succinyl-LL-2,6-diaminoheptanedioate => LL-2,6-Diaminoheptanedioate. N-Succinyl-LL-2,6-diaminoheptanedioate + H2O <=> Succinate + LL-2,6-Diaminoheptanedioate (R02734, EC 3.5.1.18). Catalysed by succinyl-diaminopimelate desuccinylase: dapE (ABBFA_00656).
8) LL-2,6-Diaminoheptanedioate <=> meso-2,6-Diaminoheptanedioate (R02735, EC 5.1.1.7). Catalysed by diaminopimelate epimerase: dapF (ABBFA_00839).
9) meso-2,6-Diaminoheptanedioate => L-Lysine. meso-2,6-Diaminoheptanedioate <=> L-Lysine + CO2 (R00451, EC 4.1.1.20). Catalysed by diaminopimelate decarboxylase: lysA (ABBFA_00838).

[Histidine biosynthesis, PRPP => histidine (module M00026, complete in this genome)]
1) 5-Phospho-alpha-D-ribose 1-diphosphate => 1-(5-Phospho-D-ribosyl)-ATP. 1-(5-Phospho-D-ribosyl)-ATP + Diphosphate <=> ATP + 5-Phospho-alpha-D-ribose 1-diphosphate (R01071, EC 2.4.2.17). Catalysed by ATP phosphoribosyltransferase: hisG (ABBFA_02906); ATP phosphoribosyltransferase regulatory subunit: hisZ (ABBFA_02369).
2) 1-(5-Phospho-D-ribosyl)-ATP => Phosphoribosyl-AMP. 1-(5-Phospho-D-ribosyl)-ATP + H2O <=> Phosphoribosyl-AMP + Diphosphate (R04035, EC 3.6.1.31). Catalysed by phosphoribosyl-AMP cyclohydrolase / phosphoribosyl-ATP pyrophosphohydrolase: hisE (ABBFA_03161).
3) Phosphoribosyl-AMP => 5-(5-Phospho-D-ribosylaminoformimino)-1-(5-phosphoribosyl)-imidazole-4-carboxamide. Phosphoribosyl-AMP + H2O <=> 5-(5-Phospho-D-ribosylaminoformimino)-1-(5-phosphoribosyl)-imidazole-4-carboxamide (R04037, EC 3.5.4.19). Catalysed by phosphoribosyl-AMP cyclohydrolase / phosphoribosyl-ATP pyrophosphohydrolase: hisE.
4) 5-(5-Phospho-D-ribosylaminoformimino)-1-(5-phosphoribosyl)-imidazole-4-carboxamide <=> N-(5'-Phospho-D-1'-ribulosylformimino)-5-amino-1-(5''-phospho-D-ribosyl)-4-imidazolecarboxamide (R04640, EC 5.3.1.16). Catalysed by phosphoribosylformimino-5-aminoimidazole carboxamide ribotide isomerase: hisA (ABBFA_00275).
5) N-(5'-Phospho-D-1'-ribulosylformimino)-5-amino-1-(5''-phospho-D-ribosyl)-4-imidazolecarboxamide => D-erythro-1-(Imidazol-4-yl)glycerol 3-phosphate. N-(5'-Phospho-D-1'-ribulosylformimino)-5-amino-1-(5''-phospho-D-ribosyl)-4-imidazolecarboxamide + L-Glutamine <=> D-erythro-1-(Imidazol-4-yl)glycerol 3-phosphate + 1-(5'-Phosphoribosyl)-5-amino-4-imidazolecarboxamide + L-Glutamate (R04558, EC 4.3.2.10). Catalysed by imidazole glycerol-phosphate synthase subunit HisF: hisF (ABBFA_00269); imidazole glycerol-phosphate synthase subunit HisH: hisH1 (ABBFA_00278).
6) D-erythro-1-(Imidazol-4-yl)glycerol 3-phosphate => 3-(Imidazol-4-yl)-2-oxopropyl phosphate. D-erythro-1-(Imidazol-4-yl)glycerol 3-phosphate <=> 3-(Imidazol-4-yl)-2-oxopropyl phosphate + H2O (R03457, EC 4.2.1.19). Catalysed by imidazoleglycerol-phosphate dehydratase: hisB (ABBFA_00279).
7) 3-(Imidazol-4-yl)-2-oxopropyl phosphate => L-Histidinol phosphate. L-Histidinol phosphate + 2-Oxoglutarate <=> 3-(Imidazol-4-yl)-2-oxopropyl phosphate + L-Glutamate (R03243, EC 2.6.1.9). Catalysed by histidinol-phosphate aminotransferase: hisC (ABBFA_02904).
8) L-Histidinol phosphate => L-Histidinol. L-Histidinol phosphate + H2O <=> L-Histidinol + Orthophosphate (R03013, EC 3.1.3.15). Catalysed by histidinol-phosphatase: ABBFA_03096.
9) L-Histidinol => L-Histidinal. L-Histidinol + NAD+ <=> L-Histidinal + NADH + H+ (R03012, EC 1.1.1.23). Catalysed by histidinol dehydrogenase: hisD (ABBFA_02905).
10) L-Histidinal => L-Histidine. L-Histidinal + H2O + NAD+ <=> L-Histidine + NADH + H+ (R01163, EC 1.1.1.23). Catalysed by histidinol dehydrogenase: hisD.

[Shikimate pathway, phosphoenolpyruvate + erythrose-4P => chorismate (module M00022, complete in this genome)]
1) Phosphoenolpyruvate + D-Erythrose 4-phosphate => 2-Dehydro-3-deoxy-D-arabino-heptonate 7-phosphate. Phosphoenolpyruvate + D-Erythrose 4-phosphate + H2O <=> 2-Dehydro-3-deoxy-D-arabino-heptonate 7-phosphate + Orthophosphate (R01826, EC 2.5.1.54). Catalysed by 3-deoxy-7-phosphoheptulonate synthase: aroF_1 (ABBFA_01528), aroF_2 (ABBFA_01809).
2) 2-Dehydro-3-deoxy-D-arabino-heptonate 7-phosphate => 3-Dehydroquinate. 2-Dehydro-3-deoxy-D-arabino-heptonate 7-phosphate <=> 3-Dehydroquinate + Orthophosphate (R03083, EC 4.2.3.4). Catalysed by 3-dehydroquinate synthase: aroB (ABBFA_00325).
3) 3-Dehydroquinate => 3-Dehydroshikimate. 3-Dehydroquinate <=> 3-Dehydroshikimate + H2O (R03084, EC 4.2.1.10). Catalysed by 3-dehydroquinate dehydratase I: quiB (ABBFA_01552); 3-dehydroquinate dehydratase II: aroQ (ABBFA_01416).
4) 3-Dehydroshikimate => Shikimate. Shikimate + NADP+ <=> 3-Dehydroshikimate + NADPH + H+ (R02413, EC 1.1.1.25). Catalysed by shikimate dehydrogenase: aroE (ABBFA_00403).
5) Shikimate => Shikimate 3-phosphate. ATP + Shikimate <=> ADP + Shikimate 3-phosphate (R02412, EC 2.7.1.71). Catalysed by shikimate kinase: aroK (ABBFA_00324).
6) Shikimate 3-phosphate => 5-O-(1-Carboxyvinyl)-3-phosphoshikimate. Phosphoenolpyruvate + Shikimate 3-phosphate <=> Orthophosphate + 5-O-(1-Carboxyvinyl)-3-phosphoshikimate (R03460, EC 2.5.1.19). Catalysed by cyclohexadieny/prephenate dehydrogenase / 3-phosphoshikimate 1-carboxyvinyltransferase: aroA (ABBFA_01152).
7) 5-O-(1-Carboxyvinyl)-3-phosphoshikimate => Chorismate. 5-O-(1-Carboxyvinyl)-3-phosphoshikimate <=> Chorismate + Orthophosphate (R01714, EC 4.2.3.5). Catalysed by chorismate synthase: aroC (ABBFA_01776).

[Tryptophan biosynthesis, chorismate => tryptophan (module M00023, complete in this genome)]
1) Chorismate => Anthranilate. Chorismate + Ammonia <=> Anthranilate + Pyruvate + H2O (R00985, EC 4.1.3.27). Catalysed by anthranilate synthase component I: trpE (ABBFA_03233); anthranilate synthase component II: trpG (ABBFA_01071). Alternatively: Chorismate + L-Glutamine <=> Anthranilate + Pyruvate + L-Glutamate (R00986, EC 4.1.3.27). Catalysed by anthranilate synthase component I: trpE; anthranilate synthase component II: trpG.
2) Anthranilate => N-(5-Phospho-D-ribosyl)anthranilate. N-(5-Phospho-D-ribosyl)anthranilate + Diphosphate <=> Anthranilate + 5-Phospho-alpha-D-ribose 1-diphosphate (R01073, EC 2.4.2.18). Catalysed by anthranilate phosphoribosyltransferase: trpD_1 (ABBFA_01068).
3) N-(5-Phospho-D-ribosyl)anthranilate <=> 1-(2-Carboxyphenylamino)-1-deoxy-D-ribulose 5-phosphate (R03509, EC 5.3.1.24). Catalysed by phosphoribosylanthranilate isomerase: trpF (ABBFA_00589).
4) 1-(2-Carboxyphenylamino)-1-deoxy-D-ribulose 5-phosphate => Indoleglycerol phosphate. 1-(2-Carboxyphenylamino)-1-deoxy-D-ribulose 5-phosphate <=> Indoleglycerol phosphate + CO2 + H2O (R03508, EC 4.1.1.48). Catalysed by indole-3-glycerol phosphate synthase: trpC (ABBFA_01067).
5) Indoleglycerol phosphate => L-Tryptophan. L-Serine + Indoleglycerol phosphate <=> L-Tryptophan + D-Glyceraldehyde 3-phosphate + H2O (R02722, EC 4.2.1.20). Catalysed by tryptophan synthase alpha chain: trpA (ABBFA_00595); tryptophan synthase beta chain: trpB_1 (ABBFA_00590), trpB_2 (ABBFA_01778).

[Threonine biosynthesis, aspartate => homoserine => threonine (module M00018, complete in this genome)]
1) L-Aspartate => 4-Phospho-L-aspartate. Reaction R00480 (lysC), as in step 1 of module M00016.
2) 4-Phospho-L-aspartate => L-Aspartate 4-semialdehyde. Reaction R02291 (asd), as in step 2 of module M00016.
3) L-Aspartate 4-semialdehyde => L-Homoserine. L-Homoserine + NAD+ <=> L-Aspartate 4-semialdehyde + NADH + H+ (R01773, EC 1.1.1.3). Catalysed by homoserine dehydrogenase: hom_1 (ABBFA_01760), hom_2 (ABBFA_03266). Alternatively: L-Homoserine + NADP+ <=> L-Aspartate 4-semialdehyde + NADPH + H+ (R01775, EC 1.1.1.3). Catalysed by homoserine dehydrogenase: hom_1, hom_2.
4) L-Homoserine => O-Phospho-L-homoserine. ATP + L-Homoserine <=> ADP + O-Phospho-L-homoserine (R01771, EC 2.7.1.39). Catalysed by phosphoserine / homoserine phosphotransferase: ABBFA_00693; homoserine kinase type II: thrB (ABBFA_00270).
5) O-Phospho-L-homoserine => L-Threonine. O-Phospho-L-homoserine + H2O <=> L-Threonine + Orthophosphate (R01466, EC 4.2.3.1). Catalysed by threonine synthase: thrC (ABBFA_03267).

[Ornithine biosynthesis, glutamate => ornithine (module M00028, complete in this genome)]
1) L-Glutamate => N-Acetyl-L-glutamate. Acetyl-CoA + L-Glutamate <=> CoA + N-Acetyl-L-glutamate (R00259, EC 2.3.1.1). Catalysed by glutamate N-acetyltransferase / amino-acid N-acetyltransferase: argJ (ABBFA_02880); amino-acid N-acetyltransferase: argA (ABBFA_03450).
2) N-Acetyl-L-glutamate => N-Acetyl-L-glutamate 5-phosphate. ATP + N-Acetyl-L-glutamate <=> ADP + N-Acetyl-L-glutamate 5-phosphate (R02649, EC 2.7.2.8). Catalysed by acetylglutamate kinase: argB (ABBFA_02704).
3) N-Acetyl-L-glutamate 5-phosphate => N-Acetyl-L-glutamate 5-semialdehyde. N-Acetyl-L-glutamate 5-semialdehyde + Orthophosphate + NADP+ <=> N-Acetyl-L-glutamate 5-phosphate + NADPH + H+ (R03443, EC 1.2.1.38). Catalysed by N-acetyl-gamma-glutamyl-phosphate reductase: argC (ABBFA_01523).
4) N-Acetyl-L-glutamate 5-semialdehyde => N-Acetylornithine. N-Acetylornithine + 2-Oxoglutarate <=> N-Acetyl-L-glutamate 5-semialdehyde + L-Glutamate (R02283, EC 2.6.1.11). Catalysed by acetylornithine/N-succinyldiaminopimelate aminotransferase: argD.
5) N-Acetylornithine => L-Ornithine. N-Acetylornithine + L-Glutamate <=> L-Ornithine + N-Acetyl-L-glutamate (R02282, EC 2.3.1.35). Catalysed by glutamate N-acetyltransferase / amino-acid N-acetyltransferase: argJ.

[Pentose phosphate pathway, non-oxidative phase, fructose-6P => ribose-5P (module M00007, complete in this genome)]
1) D-Fructose 6-phosphate + D-Glyceraldehyde 3-phosphate <=> D-Erythrose 4-phosphate + D-Xylulose 5-phosphate (R01067, EC 2.2.1.1). Catalysed by transketolase: tktA (ABBFA_01933), dxs_2 (ABBFA_02616), tktB (ABBFA_02617).
2) D-Erythrose 4-phosphate + D-Fructose 6-phosphate <=> Sedoheptulose 7-phosphate + D-Glyceraldehyde 3-phosphate. Sedoheptulose 7-phosphate + D-Glyceraldehyde 3-phosphate <=> D-Erythrose 4-phosphate + D-Fructose 6-phosphate (R08575, EC 2.2.1.2). Catalysed by transaldolase: tal (ABBFA_01389).
3) Sedoheptulose 7-phosphate + D-Glyceraldehyde 3-phosphate <=> D-Ribose 5-phosphate + D-Xylulose 5-phosphate (R01641, EC 2.2.1.1). Catalysed by transketolase: tktA, dxs_2, tktB.
4) D-Xylulose 5-phosphate <=> D-Ribulose 5-phosphate. D-Ribulose 5-phosphate <=> D-Xylulose 5-phosphate (R01529, EC 5.1.3.1). Catalysed by ribulose-phosphate 3-epimerase: rpe (ABBFA_02888).
5) D-Ribulose 5-phosphate <=> D-Ribose 5-phosphate. D-Ribose 5-phosphate <=> D-Ribulose 5-phosphate (R01056, EC 5.3.1.6). Catalysed by ribose 5-phosphate isomerase A: rpiA (ABBFA_01520).

[Serine biosynthesis, glycerate-3P => serine (module M00020, complete in this genome)]
1) 3-Phospho-D-glycerate <=> 3-Phosphonooxypyruvate. 3-Phospho-D-glycerate + NAD+ <=> 3-Phosphonooxypyruvate + NADH + H+ (R01513, EC 1.1.1.95). Catalysed by D-3-phosphoglycerate dehydrogenase / 2-oxoglutarate reductase: serA (ABBFA_00360).
2) 3-Phosphonooxypyruvate <=> O-Phospho-L-serine. O-Phospho-L-serine + 2-Oxoglutarate <=> 3-Phosphonooxypyruvate + L-Glutamate (R04173, EC 2.6.1.52). Catalysed by phosphoserine aminotransferase: serC (ABBFA_00854).
3) O-Phospho-L-serine => L-Serine. O-Phospho-L-serine + H2O <=> L-Serine + Orthophosphate (R00582, EC 3.1.3.3). Catalysed by phosphoserine phosphatase: serB (ABBFA_00093); phosphoserine / homoserine phosphotransferase: ABBFA_00693.

[Phenylalanine biosynthesis, chorismate => phenylpyruvate => phenylalanine (module M00024, complete in this genome)]
1) Chorismate <=> Prephenate (R01715, EC 5.4.99.5). Catalysed by chorismate mutase: pheA2 (ABBFA_01361); chorismate mutase / prephenate dehydratase: pheA (ABBFA_01151).
2) Prephenate => Phenylpyruvate. Prephenate <=> Phenylpyruvate + H2O + CO2 (R01373, EC 4.2.1.51). Catalysed by chorismate mutase / prephenate dehydratase: pheA.
3) Phenylpyruvate => L-Phenylalanine. L-Phenylalanine + 2-Oxoglutarate <=> Phenylpyruvate + L-Glutamate (R00694, EC 2.6.1.1, 2.6.1.57, 2.6.1.9). Catalysed by aspartate aminotransferase: ABBFA_00928; histidinol-phosphate aminotransferase: hisC; aromatic-amino-acid transaminase: tyrB (ABBFA_03409).

[Tyrosine biosynthesis, chorismate => arogenate => tyrosine (module M00040, complete in this genome)]
1) Chorismate => Prephenate. Reaction R01715 (pheA2, pheA), as in step 1 of module M00024.
2) Prephenate => L-Arogenate. Oxaloacetate + L-Arogenate <=> L-Aspartate + Prephenate (R01731, EC 2.6.1.57). Catalysed by aromatic-amino-acid transaminase: tyrB.
3) L-Arogenate => L-Tyrosine. L-Arogenate + NAD+ <=> L-Tyrosine + CO2 + NADH + H+ (R00732, EC 1.3.1.43). Catalysed by cyclohexadieny/prephenate dehydrogenase / 3-phosphoshikimate 1-carboxyvinyltransferase: aroA.

[Citrate cycle, first carbon oxidation, oxaloacetate => 2-oxoglutarate (module M00010, complete in this genome)]
1) Oxaloacetate + Acetyl-CoA => Citrate. Citrate + CoA <=> Acetyl-CoA + H2O + Oxaloacetate (R00351, EC 2.3.3.1, 2.3.3.5). Catalysed by citrate synthase: gltA (ABBFA_00755); 2-methylcitrate synthase: prpC (ABBFA_03406).
2) Citrate => Isocitrate. Citrate <=> cis-Aconitate + H2O (R01325, EC 4.2.1.3). Catalysed by aconitate hydratase: acnA_1 (ABBFA_02976); aconitate hydratase 2 / 2-methylisocitrate dehydratase: acnB (ABBFA_01318). Then: Isocitrate <=> cis-Aconitate + H2O (R01900, EC 4.2.1.3). Catalysed by aconitate hydratase: acnA_1; aconitate hydratase 2 / 2-methylisocitrate dehydratase: acnB. Alternatively: Citrate <=> Isocitrate (R01324, EC 4.2.1.3). Catalysed by aconitate hydratase: acnA_1; aconitate hydratase 2 / 2-methylisocitrate dehydratase: acnB.
3) Isocitrate => 2-Oxoglutarate. Isocitrate + NADP+ <=> Oxalosuccinate + NADPH + H+ (R01899, EC 1.1.1.42). Catalysed by isocitrate dehydrogenase: icd_1 (ABBFA_00957), icd_2 (ABBFA_00959). Then: Oxalosuccinate <=> 2-Oxoglutarate + CO2 (R00268, EC 1.1.1.42). Catalysed by isocitrate dehydrogenase: icd_1, icd_2. Alternatively: Isocitrate + NADP+ <=> 2-Oxoglutarate + CO2 + NADPH + H+ (R00267, EC 1.1.1.42). Catalysed by isocitrate dehydrogenase: icd_1, icd_2.

[Proline biosynthesis, glutamate => proline (module M00015, complete in this genome)]
1) L-Glutamate => L-Glutamyl 5-phosphate. ATP + L-Glutamate <=> ADP + L-Glutamyl 5-phosphate (R00239, EC 2.7.2.11). Catalysed by glutamate 5-kinase: proB (ABBFA_00939).
2) L-Glutamyl 5-phosphate => L-Glutamate 5-semialdehyde. L-Glutamate 5-semialdehyde + Orthophosphate + NADP+ <=> L-Glutamyl 5-phosphate + NADPH + H+ (R03313, EC 1.2.1.41). Catalysed by glutamate-5-semialdehyde dehydrogenase: proA (ABBFA_03019).
3) L-Glutamate 5-semialdehyde => (S)-1-Pyrroline-5-carboxylate. L-Glutamate 5-semialdehyde <=> (S)-1-Pyrroline-5-carboxylate + H2O (R03314). Non-enzymatic.
4) (S)-1-Pyrroline-5-carboxylate => L-Proline. L-Proline + NADP+ <=> (S)-1-Pyrroline-5-carboxylate + NADPH + H+ (R01251, EC 1.5.1.2). Catalysed by pyrroline-5-carboxylate reductase: proC_1 (ABBFA_02313), proC_2 (ABBFA_02926).

[Arginine biosynthesis, ornithine => arginine (module M00844, complete in this genome)]
1) Carbamoyl phosphate + L-Ornithine => L-Citrulline. Carbamoyl phosphate + L-Ornithine <=> Orthophosphate + L-Citrulline (R01398, EC 2.1.3.3). Catalysed by ornithine carbamoyltransferase: argF (ABBFA_01447).
2) L-Citrulline + L-Aspartate => N-(L-Arginino)succinate. ATP + L-Citrulline + L-Aspartate <=> AMP + Diphosphate + N-(L-Arginino)succinate (R01954, EC 6.3.4.5). Catalysed by argininosuccinate synthase: argG (ABBFA_02446).
3) N-(L-Arginino)succinate => L-Arginine + Fumarate. N-(L-Arginino)succinate <=> Fumarate + L-Arginine (R01086, EC 4.3.2.1). Catalysed by argininosuccinate lyase: argH1 (ABBFA_03247).

[Cysteine biosynthesis, serine => cysteine (module M00021, complete in this genome)]
1) L-Serine => O-Acetyl-L-serine. L-Serine + Acetyl-CoA <=> O-Acetyl-L-serine + CoA (R00586, EC 2.3.1.30). Catalysed by serine O-acetyltransferase: cysE_1 (ABBFA_01999), cysE_2 (ABBFA_02051).
2) O-Acetyl-L-serine + Hydrogen sulfide => L-Cysteine. O-Acetyl-L-serine + Hydrogen sulfide <=> L-Cysteine + Acetate (R00897, EC 2.5.1.47). Catalysed by cysteine synthase: cysK (ABBFA_03314).

[Methionine biosynthesis, aspartate => homoserine => methionine (module M00017, partly present)]
1) L-Aspartate => 4-Phospho-L-aspartate. Reaction R00480 (lysC), as in step 1 of module M00016.
2) 4-Phospho-L-aspartate => L-Aspartate 4-semialdehyde. Reaction R02291 (asd), as in step 2 of module M00016.
3) L-Aspartate 4-semialdehyde => L-Homoserine. Reaction R01773 (hom_1, hom_2), as in step 3 of module M00018. Alternatively: Reaction R01775 (hom_1, hom_2), as in step 3 of module M00018.
4) L-Homoserine => O-Succinyl-L-homoserine. Succinyl-CoA + L-Homoserine <=> CoA + O-Succinyl-L-homoserine (R01777, EC 2.3.1.46). Catalysed by homoserine O-acetyltransferase/O-succinyltransferase: metX (ABBFA_03036).
5) O-Succinyl-L-homoserine => L-Cystathionine. Reaction R03260. No gene is listed for this step.
6) From the product of step 3: L-Homoserine => O-Phospho-L-homoserine. Reaction R01771 (ABBFA_00693, thrB), as in step 4 of module M00018.
7) O-Phospho-L-homoserine => L-Cystathionine. Reaction R13363. No gene is listed for this step.
8) L-Cystathionine => L-Homocysteine. L-Cystathionine + H2O <=> L-Homocysteine + Ammonia + Pyruvate (R01286, EC 4.4.1.13). Catalysed by cysteine-S-conjugate beta-lyase: metC (ABBFA_00430).
9) L-Homocysteine => L-Methionine. 5-Methyltetrahydrofolate + L-Homocysteine <=> Tetrahydrofolate + L-Methionine (R00946, EC 2.1.1.13). Catalysed by 5-methyltetrahydrofolate--homocysteine methyltransferase: metH (ABBFA_02615). Alternatively: 5-Methyltetrahydropteroyltri-L-glutamate + L-Homocysteine <=> Tetrahydropteroyltri-L-glutamate + L-Methionine (R04405, EC 2.1.1.14). Catalysed by 5-methyltetrahydropteroyltriglutamate--homocysteine methyltransferase: xecA1 (ABBFA_02855).

[Glycolysis, core module involving three-carbon compounds (module M00002, partly present)]
1) Glycerone phosphate <=> D-Glyceraldehyde 3-phosphate. D-Glyceraldehyde 3-phosphate <=> Glycerone phosphate (R01015, EC 5.3.1.1). Catalysed by triosephosphate isomerase (TIM): tpiA (ABBFA_03178).
2) D-Glyceraldehyde 3-phosphate <=> 3-Phospho-D-glyceroyl phosphate. D-Glyceraldehyde 3-phosphate + Orthophosphate + NAD+ <=> 3-Phospho-D-glyceroyl phosphate + NADH + H+ (R01061, EC 1.2.1.12). Catalysed by glyceraldehyde 3-phosphate dehydrogenase (phosphorylating): gap (ABBFA_00935), epd (ABBFA_02370).
3) 3-Phospho-D-glyceroyl phosphate <=> 3-Phospho-D-glycerate. ATP + 3-Phospho-D-glycerate <=> ADP + 3-Phospho-D-glyceroyl phosphate (R01512, EC 2.7.2.3). Catalysed by phosphoglycerate kinase: pgk (ABBFA_01909).
4) 3-Phospho-D-glycerate <=> 2-Phospho-D-glycerate. 2-Phospho-D-glycerate <=> 3-Phospho-D-glycerate (R01518, EC 5.4.2.12). Catalysed by 2,3-bisphosphoglycerate-independent phosphoglycerate mutase: gpmI (ABBFA_03273).
5) 2-Phospho-D-glycerate <=> Phosphoenolpyruvate. 2-Phospho-D-glycerate <=> Phosphoenolpyruvate + H2O (R00658, EC 4.2.1.11). Catalysed by enolase 1/2/3: eno (ABBFA_01539).
6) Phosphoenolpyruvate => Pyruvate. Reaction R00200. No gene is listed for this step.

[Tyrosine biosynthesis, chorismate => HPP => tyrosine (module M00025, partly present)]
1) Chorismate => Prephenate. Reaction R01715 (pheA2, pheA), as in step 1 of module M00024.
2) Prephenate => 3-(4-Hydroxyphenyl)pyruvate. Prephenate + NAD+ <=> 3-(4-Hydroxyphenyl)pyruvate + CO2 + NADH + H+ (R01728, EC 1.3.1.12). Catalysed by cyclohexadieny/prephenate dehydrogenase / 3-phosphoshikimate 1-carboxyvinyltransferase: aroA.
3) 3-(4-Hydroxyphenyl)pyruvate => L-Tyrosine. L-Tyrosine + 2-Oxoglutarate <=> 3-(4-Hydroxyphenyl)pyruvate + L-Glutamate (R00734, EC 2.6.1.1, 2.6.1.57, 2.6.1.9). Catalysed by aspartate aminotransferase: ABBFA_00928; histidinol-phosphate aminotransferase: hisC; aromatic-amino-acid transaminase: tyrB.

[Isoleucine biosynthesis, pyruvate => 2-oxobutanoate (module M00535, partly present)]
1) Pyruvate => (R)-2-Methylmalate. Reaction R07399. No gene is listed for this step.
2) (R)-2-Methylmalate => 2-Methylmaleate. (R)-2-Methylmalate <=> 2-Methylmaleate + H2O (R03896, EC 4.2.1.35). Catalysed by 3-isopropylmalate/(R)-2-methylmalate dehydratase large subunit: leuC (ABBFA_03093); 3-isopropylmalate/(R)-2-methylmalate dehydratase small subunit: leuD (ABBFA_03092).
3) 2-Methylmaleate => D-erythro-3-Methylmalate. 2-Methylmaleate + H2O <=> D-erythro-3-Methylmalate (R03898, EC 4.2.1.35). Catalysed by 3-isopropylmalate/(R)-2-methylmalate dehydratase large subunit: leuC; 3-isopropylmalate/(R)-2-methylmalate dehydratase small subunit: leuD.
4) D-erythro-3-Methylmalate => 2-Oxobutanoate. 2-Oxobutanoate + CO2 + NADH + H+ <=> D-erythro-3-Methylmalate + NAD+ (R00994, EC 1.1.1.85). Catalysed by 3-isopropylmalate dehydrogenase: leuB (ABBFA_03090).

[Further reactions]
L-Threonine => 2-Oxobutanoate. L-Threonine <=> 2-Oxobutanoate + Ammonia (R00996, EC 4.3.1.19). Catalysed by threonine dehydratase: tdcB_1 (ABBFA_00676), ilvA (ABBFA_01519).
L-Methionine => S-Adenosyl-L-methionine. Orthophosphate + Diphosphate + S-Adenosyl-L-methionine <=> ATP + L-Methionine + H2O (R00177, EC 2.5.1.6). Catalysed by S-adenosylmethionine synthetase: metK (ABBFA_01934).
S-Adenosyl-L-homocysteine => S-Ribosyl-L-homocysteine. S-Adenosyl-L-homocysteine + H2O <=> S-Ribosyl-L-homocysteine + Adenine (R00194, EC 3.2.2.9). Catalysed by adenosylhomocysteine nucleosidase: mtnN_1 (ABBFA_02806), mtnN_2 (ABBFA_03457).
D-Fructose 1,6-bisphosphate <=> D-Glyceraldehyde 3-phosphate. D-Fructose 1,6-bisphosphate <=> Glycerone phosphate + D-Glyceraldehyde 3-phosphate (R01068, EC 4.1.2.13). Catalysed by fructose-bisphosphate aldolase, class II: fbaA (ABBFA_01907).
L-Arogenate => L-Phenylalanine. L-Arogenate <=> L-Phenylalanine + H2O + CO2 (R00691, EC 4.2.1.51). Catalysed by chorismate mutase / prephenate dehydratase: pheA.
D-Ribose 5-phosphate => 5-Phospho-alpha-D-ribose 1-diphosphate. ATP + D-Ribose 5-phosphate <=> AMP + 5-Phospho-alpha-D-ribose 1-diphosphate (R01049, EC 2.7.6.1). Catalysed by ribose-phosphate pyrophosphokinase: prs2 (ABBFA_01652), prs (ABBFA_02759).
L-Aspartate 4-semialdehyde => L-2,4-Diaminobutanoate. L-Glutamate + L-Aspartate 4-semialdehyde <=> 2-Oxoglutarate + L-2,4-Diaminobutanoate (R06977, EC 2.6.1.76). Catalysed by diaminobutyrate-2-oxoglutarate transaminase: dat (ABBFA_00990).
3-Methyl-2-oxobutanoic acid => alpha-Isopropylmalate. alpha-Isopropylmalate + CoA <=> Acetyl-CoA + 3-Methyl-2-oxobutanoic acid + H2O (R01213, EC 2.3.3.13). Catalysed by 2-isopropylmalate synthase: leuA (ABBFA_03035).
alpha-Isopropylmalate => (2R,3S)-3-Isopropylmalate. (2R,3S)-3-Isopropylmalate <=> alpha-Isopropylmalate (R10170, EC 4.2.1.33). Catalysed by 3-isopropylmalate/(R)-2-methylmalate dehydratase large subunit: leuC; 3-isopropylmalate/(R)-2-methylmalate dehydratase small subunit: leuD.
(2R,3S)-3-Isopropylmalate => 4-Methyl-2-oxopentanoate. (2R,3S)-3-Isopropylmalate + NAD+ <=> 4-Methyl-2-oxopentanoate + CO2 + NADH + H+ (R10052, EC 1.1.1.85). Catalysed by 3-isopropylmalate dehydrogenase: leuB.
L-Aspartate <=> Oxaloacetate. L-Aspartate + 2-Oxoglutarate <=> Oxaloacetate + L-Glutamate (R00355, EC 2.6.1.1). Catalysed by aspartate aminotransferase: ABBFA_00928.
L-Glutamate => L-Glutamine. ATP + L-Glutamate + Ammonia <=> ADP + Orthophosphate + L-Glutamine (R00253, EC 6.3.1.2). Catalysed by glutamine synthetase: ABBFA_01074.
L-Glutamine => L-Glutamate. 2 L-Glutamate + NADP+ <=> L-Glutamine + 2-Oxoglutarate + NADPH + H+ (R00114, EC 1.4.1.13). Catalysed by glutamate synthase (NADPH) large chain: gltB (ABBFA_00327); glutamate synthase (NADPH) small chain: gltD (ABBFA_00328).
Glycine <=> L-Serine. 5,10-Methylenetetrahydrofolate + Glycine + H2O <=> Tetrahydrofolate + L-Serine (R00945, EC 2.1.2.1). Catalysed by glycine hydroxymethyltransferase: glyA2 (ABBFA_01120).
L-Serine => Pyruvate. L-Serine <=> Pyruvate + Ammonia (R00220, EC 4.3.1.17, 4.3.1.19). Catalysed by L-serine dehydratase: sdaA (ABBFA_02170); threonine dehydratase: tdcB_1, ilvA.
2-Oxoglutarate <=> L-Glutamate. L-Alanine + 2-Oxoglutarate <=> Pyruvate + L-Glutamate (R00258, EC 2.6.1.2). Catalysed by alanine-synthesizing transaminase: alaA (ABBFA_01994).
(S)-1-Pyrroline-5-carboxylate => L-Proline. L-Proline + NAD+ <=> (S)-1-Pyrroline-5-carboxylate + NADH + H+ (R01248, EC 1.5.1.2). Catalysed by pyrroline-5-carboxylate reductase: proC_1, proC_2.
O-Phospho-L-serine => L-Cysteine. O-Phospho-L-serine + Hydrogen sulfide <=> L-Cysteine + Orthophosphate (R07274, EC 2.5.1.47). Catalysed by cysteine synthase: cysK.
O-Acetyl-L-serine => S-Sulfo-L-cysteine. O-Acetyl-L-serine + Thiosulfate <=> S-Sulfo-L-cysteine + Acetate (R03132, EC 2.5.1.144). Catalysed by S-sulfo-L-cysteine synthase (O-acetyl-L-serine-dependent): cysM (ABBFA_02959).
L-Histidinol => L-Histidine. L-Histidinol + 2 NAD+ + H2O <=> L-Histidine + 2 NADH + 2 H+ (R01158, EC 1.1.1.23). Catalysed by histidinol dehydrogenase: hisD.
L-Leucine <=> 4-Methyl-2-oxopentanoate. L-Leucine + 2-Oxoglutarate <=> 4-Methyl-2-oxopentanoate + L-Glutamate (R01090, EC 2.6.1.42). Catalysed by branched-chain amino acid aminotransferase: ilvE.

[Modules complete in this genome]
Valine/isoleucine biosynthesis, pyruvate => valine / 2-oxobutanoate => isoleucine (M00019)
Serine biosynthesis, glycerate-3P => serine (M00020)
Cysteine biosynthesis, serine => cysteine (M00021)
Shikimate pathway, phosphoenolpyruvate + erythrose-4P => chorismate (M00022)
Tryptophan biosynthesis, chorismate => tryptophan (M00023)
Phenylalanine biosynthesis, chorismate => phenylpyruvate => phenylalanine (M00024)
Histidine biosynthesis, PRPP => histidine (M00026)
Ornithine biosynthesis, glutamate => ornithine (M00028)
Tyrosine biosynthesis, chorismate => arogenate => tyrosine (M00040)
Citrate cycle, first carbon oxidation, oxaloacetate => 2-oxoglutarate (M00010)
PRPP biosynthesis, ribose-5P => PRPP (M00005)
Pentose phosphate pathway, non-oxidative phase, fructose-6P => ribose-5P (M00007)
Proline biosynthesis, glutamate => proline (M00015)
Lysine biosynthesis, succinyl-DAP pathway, aspartate => lysine (M00016)
Threonine biosynthesis, aspartate => homoserine => threonine (M00018)
Isoleucine biosynthesis, threonine => 2-oxobutanoate => isoleucine (M00570)
Leucine biosynthesis, 2-oxoisovalerate => 2-oxoisocaproate (M00432)
Arginine biosynthesis, ornithine => arginine (M00844)
